One carbon pool by folate in Limosilactobacillus antri DSM 16041
Subsystem of Lactobacillus antri DSM 16041 (Tjmoutinho/Lactobacillus), a genome-scale metabolic model of Limosilactobacillus antri DSM 16041. It holds 11 reactions and 8 genes.
The model file names no subsystems; reactions are grouped by the subsystem or pathway that their identifiers have in BiGG, VMH, KEGG or MetaCyc, so a group may be only a fragment of its pathway.

reaction | equation | compartment | EC | gene rule | PMID
5-methyltetrahydrofolate:NADP+ oxidoreductase | NADP + 5-Methyltetrahydrofolate <-> NADPH + H+ + 5-10-Methylenetetrahydrofolate | cytosol | 1.5.1.20 | 525309_._8_._peg_._1701 | -
5,10-methylenetetrahydrofolate:NADP+ oxidoreductase | NADP + 5-10-Methylenetetrahydrofolate <-> NADPH + 5-10-Methenyltetrahydrofolate | cytosol | 1.5.1.5 | (525309_._8_._peg_._1417 or 525309_._8_._peg_._1702) and (525309_._8_._peg_._1417 or 525309_._8_._peg_._1702) | -
5,10-Methenyltetrahydrofolate 5-hydrolase(decyclizing) | H2O + 5-10-Methenyltetrahydrofolate <-> H+ + 10-Formyltetrahydrofolate | cytosol | 3.5.4.9 | 525309_._8_._peg_._1020 or ((525309_._8_._peg_._1417 or 525309_._8_._peg_._1702) and (525309_._8_._peg_._1417 or 525309_._8_._peg_._1702)) | -
Formate:tetrahydrofolate ligase (ADP-forming) | ATP + Formate + Tetrahydrofolate <-> ADP + Phosphate + 10-Formyltetrahydrofolate | cytosol | 6.3.4.3 | 525309_._8_._peg_._1020 | -
rxn03005 | 2 H+ + Tetrahydrofolate + N-Formyl-GAR <-> H2O + 5-10-Methenyltetrahydrofolate + GAR | cytosol | 2.1.2.2 | 525309_._8_._peg_._1039 | -
S-Aminomethyldihydrolipoylprotein:(6S)-tetrahydrofolate aminomethyltransferase (ammonia-forming) | H2O + 5-10-Methenyltetrahydrofolate <-> H+ + 5-Formyltetrahydrofolate | cytosol | 2.1.2.10 | 525309_._8_._peg_._1039 | -
5-Formyltetrahydrofolate:L-glutamate N-formiminotransferase | L-Glutamate + 5-Formyltetrahydrofolate <-> H+ + Tetrahydrofolate + N-Formyl-L-glutamate | cytosol | 2.1.2.5 | 525309_._8_._peg_._1471 | -
5,6,7,8-Tetrahydrofolate:NADP+ oxidoreductase | NADP + Tetrahydrofolate <-> NADPH + H+ + Dihydrofolate | cytosol | 1.5.1.3 | 525309_._8_._peg_._1313 | -
Dihydrofolate:NADP+ oxidoreductase | NADP + Dihydrofolate <-> NADPH + H+ + Folate | cytosol | 1.5.1.3 | 525309_._8_._peg_._1313 | -
5-Formyltetrahydrofolate cyclo-ligase (ADP-forming) | ATP + 5-Formyltetrahydrofolate -> ADP + Phosphate + 5-10-Methenyltetrahydrofolate | cytosol | 6.3.3.2 | 525309_._8_._peg_._636 | -
5-methyltetrahydrofolate:NAD+ oxidoreductase | NAD + 5-Methyltetrahydrofolate <-> NADH + H+ + 5-10-Methylenetetrahydrofolate | cytosol | 1.5.1.20 | 525309_._8_._peg_._1701 | -

Genes: 525309_._8_._peg_._1701, 525309_._8_._peg_._1417, 525309_._8_._peg_._1702, 525309_._8_._peg_._1471, 525309_._8_._peg_._1020, 525309_._8_._peg_._636, 525309_._8_._peg_._1039, 525309_._8_._peg_._1313